Purine metabolism in an organism or community that the file does not name
Subsystem of model_Cparapsilosis_Clean (Jeong-Ih-Shin/polymicrobial-otitis-gem), a genome-scale metabolic model of an organism or community that the file does not name. It holds 78 reactions and 61 genes.

- C00002_ATP + C00001 => C00008_ADP + C00009_Orthophosphate in the mitochondria. ATP + H2O => ADP + Orthophosphate (EC 3.6.1.3), encoded by CPAR2_108630 or CPAR2_407520 or CPAR2_105800 or CPAR2_302040 or CPAR2_213120.
- C00002_ATP + C00020_AMP <=> 2 C00008_ADP in the mitochondria. ATP + AMP <=> 2 ADP (EC 2.7.4.3), encoded by CPAR2_109720 or CPAR2_602110.
- C00002_ATP + C00001 => C00013_Diphosphate + C00020_AMP in the mitochondria. ATP + H2O => AMP + Diphosphate (EC 3.6.1.9), encoded by CPAR2_703280 or CPAR2_501500 or CPAR2_303020.
- C00049_L-Aspartate + C00002_ATP + C04751_1-(5-Phospho-D-ribosyl)-5-amino-4-imidazolecarboxylate => C00008_ADP + C04823_1-(5'-Phosphoribosyl)-5-amino-4-(N-succinocarboxamide)-imidazole + C00009_Orthophosphate in the cytoplasmic. ATP + 1-(5-Phospho-D-ribosyl)-5-amino-4-imidazolecarboxylate + L-Aspartate => ADP + Orthophosphate + 1-(5'-Phosphoribosyl)-5-amino-4-(N-succinocarboxamide)-imidazole (EC 6.3.2.6), encoded by CPAR2_500190.
- C00008_ADP + C00342_Thioredoxin => C00206_dADP + C00001 + C00343_Thioredoxin disulfide in the cytoplasmic. Thioredoxin + ADP => dADP + Thioredoxin disulfide + H2O (EC 1.17.4.1), encoded by CPAR2_204520 or CPAR2_211690 or CPAR2_212160.
- C00064_L-Glutamine + C00001 + C00119_5-Phospho-alpha-D-ribose 1-diphosphate <=> C00025_L-Glutamate + C03090_5-Phosphoribosylamine + C00013_Diphosphate in the cytoplasmic. L-Glutamine + 5-Phospho-alpha-D-ribose 1-diphosphate + H2O <=> 5-Phosphoribosylamine + Diphosphate + L-Glutamate (EC 2.4.2.14), encoded by CPAR2_208260.
- C04677_1-(5'-Phosphoribosyl)-5-amino-4-imidazolecarboxamide + C00013_Diphosphate <=> C04051_5-Amino-4-imidazolecarboxyamide + C00119_5-Phospho-alpha-D-ribose 1-diphosphate in the cytoplasmic. 1-(5'-Phosphoribosyl)-5-amino-4-imidazolecarboxamide + Diphosphate <=> 5-Amino-4-imidazolecarboxyamide + 5-Phospho-alpha-D-ribose 1-diphosphate (EC 2.4.2.7), encoded by CPAR2_214060.
- C00002_ATP + C00117_D-Ribose 5-phosphate <=> C00020_AMP + C00119_5-Phospho-alpha-D-ribose 1-diphosphate in the cytoplasmic. ATP + D-Ribose 5-phosphate <=> AMP + 5-Phospho-alpha-D-ribose 1-diphosphate (EC 2.7.6.1), encoded by CPAR2_206340 or CPAR2_304260 or CPAR2_104910 or CPAR2_401280.
- C00301_ADP-ribose + C00001 <=> C00020_AMP + C00117_D-Ribose 5-phosphate in the cytoplasmic. ADP-ribose + H2O <=> AMP + D-Ribose 5-phosphate (EC 3.6.1.53, 3.6.1.21, 3.6.1.13), encoded by CPAR2_808790.
- C03794_N6-(1,2-Dicarboxyethyl)-AMP <=> C00020_AMP + C00122_Fumarate in the cytoplasmic. N6-(1,2-Dicarboxyethyl)-AMP <=> Fumarate + AMP (EC 4.3.2.2), encoded by CPAR2_204960.
- C00020_AMP + C00001 => C00014_Ammonia + C00130_IMP in the cytoplasmic. AMP + H2O => IMP + Ammonia (EC 3.5.4.6), encoded by CPAR2_211870.
- C00014_Ammonia + C00655_Xanthosine 5'-phosphate + C00002_ATP => C00020_AMP + C00144_GMP + C00013_Diphosphate in the cytoplasmic. ATP + Xanthosine 5'-phosphate + Ammonia => AMP + Diphosphate + GMP (EC 6.3.5.2), encoded by CPAR2_803560.
- C06197_P1,P3-Bis(5'-adenosyl) triphosphate + C00001 <=> C00008_ADP + C00020_AMP in the cytoplasmic. P1,P3-Bis(5'-adenosyl) triphosphate + H2O <=> ADP + AMP (EC 3.6.1.29), encoded by CPAR2_404830.
- C00002_ATP + C00144_GMP <=> C00008_ADP + C00035_GDP in the cytoplasmic. ATP + GMP <=> ADP + GDP (EC 2.7.4.8), encoded by CPAR2_303080.
- C00008_ADP + C00002_ATP <=> C00009_Orthophosphate + C01260_P1,P4-Bis(5'-adenosyl)tetraphosphate in the cytoplasmic. ADP + ATP <=> Orthophosphate + P1,P4-Bis(5'-adenosyl)tetraphosphate (EC 2.7.7.53), encoded by CPAR2_600800.
- C00009_Orthophosphate + C05512_Deoxyinosine <=> C00672_2-Deoxy-D-ribose 1-phosphate + C00262_Hypoxanthine in the cytoplasmic. Deoxyinosine + Orthophosphate <=> Hypoxanthine + 2-Deoxy-D-ribose 1-phosphate (EC 2.4.2.1, 2.4.2.4), encoded by CPAR2_103240.
- C00294_Inosine + C00009_Orthophosphate <=> C00620_alpha-D-Ribose 1-phosphate + C00262_Hypoxanthine in the cytoplasmic. Inosine + Orthophosphate <=> Hypoxanthine + alpha-D-Ribose 1-phosphate (EC 2.4.2.1, 2.4.2.15), encoded by CPAR2_103240.
- C00262_Hypoxanthine + C00119_5-Phospho-alpha-D-ribose 1-diphosphate => C00130_IMP + C00013_Diphosphate in the cytoplasmic. Hypoxanthine + 5-Phospho-alpha-D-ribose 1-diphosphate => IMP + Diphosphate (EC 2.4.2.8), encoded by CPAR2_212270.
- C00049_L-Aspartate + C00044_GTP + C00130_IMP => C03794_N6-(1,2-Dicarboxyethyl)-AMP + C00035_GDP + C00009_Orthophosphate in the cytoplasmic. GTP + IMP + L-Aspartate => GDP + Orthophosphate + N6-(1,2-Dicarboxyethyl)-AMP (EC 6.3.4.4), encoded by CPAR2_803640.
- C01762_Xanthosine + C00009_Orthophosphate <=> C00620_alpha-D-Ribose 1-phosphate + C00385_Xanthine in the cytoplasmic. Xanthosine + Orthophosphate <=> Xanthine + alpha-D-Ribose 1-phosphate (EC 2.4.2.1), encoded by CPAR2_103240.
- C00385_Xanthine + C00119_5-Phospho-alpha-D-ribose 1-diphosphate => C00655_Xanthosine 5'-phosphate + C00013_Diphosphate in the cytoplasmic. Xanthosine 5'-phosphate + Diphosphate => Xanthine + 5-Phospho-alpha-D-ribose 1-diphosphate (EC 2.4.2.8, 2.4.2.22), encoded by CPAR2_212270.
- C00655_Xanthosine 5'-phosphate + C00002_ATP + C00064_L-Glutamine + C00001 => C00020_AMP + C00025_L-Glutamate + C00144_GMP + C00013_Diphosphate in the cytoplasmic. ATP + Xanthosine 5'-phosphate + L-Glutamine + H2O => AMP + Diphosphate + GMP + L-Glutamate (EC 6.3.5.2), encoded by CPAR2_803560.
- C00020_AMP + C00002_ATP <=> 2 C00008_ADP in the cytoplasmic. ATP + AMP <=> 2 ADP (EC 2.7.4.3), encoded by CPAR2_602110 or CPAR2_109720.
- C00002_ATP + C01344_dIDP <=> C01345_dITP + C00008_ADP in the cytoplasmic. ATP + dIDP <=> ADP + dITP (EC 2.7.4.6), encoded by CPAR2_101390.
- C00008_ADP + C00001 => C00020_AMP + C00009_Orthophosphate in the cytoplasmic. ADP + H2O => AMP + Orthophosphate (EC 3.6.1.5), encoded by CPAR2_401910 or CPAR2_405430.
- C00559_Deoxyadenosine + C00009_Orthophosphate <=> C00672_2-Deoxy-D-ribose 1-phosphate + C00147_Adenine in the cytoplasmic. Deoxyadenosine + Orthophosphate <=> Adenine + 2-Deoxy-D-ribose 1-phosphate (EC 2.4.2.1), encoded by CPAR2_103240.
- C00147_Adenine + C00119_5-Phospho-alpha-D-ribose 1-diphosphate => C00020_AMP + C00013_Diphosphate in the cytoplasmic. Adenine + 5-Phospho-alpha-D-ribose 1-diphosphate => AMP + Diphosphate (EC 2.4.2.7, 2.4.2.8), encoded by CPAR2_212270 or CPAR2_214060.
- C00147_Adenine + C00001 => C00014_Ammonia + C00262_Hypoxanthine in the cytoplasmic. Adenine + H2O => Hypoxanthine + Ammonia (EC 1.1.1.66), no gene assigned.
- C00009_Orthophosphate + C00212_Adenosine <=> C00620_alpha-D-Ribose 1-phosphate + C00147_Adenine in the cytoplasmic. Adenosine + Orthophosphate <=> Adenine + alpha-D-Ribose 1-phosphate (EC 2.4.2.1), encoded by CPAR2_103240.
- C00620_alpha-D-Ribose 1-phosphate <=> C00117_D-Ribose 5-phosphate in the cytoplasmic. alpha-D-Ribose 1-phosphate <=> D-Ribose 5-phosphate (EC 5.4.2.7, 5.4.2.2), encoded by CPAR2_807930 or CPAR2_800220.
- C00387_Guanosine + C00009_Orthophosphate <=> C00620_alpha-D-Ribose 1-phosphate + C00242_Guanine in the cytoplasmic. Guanosine + Orthophosphate <=> Guanine + alpha-D-Ribose 1-phosphate (EC 2.4.2.1, 2.4.2.15), encoded by CPAR2_103240.
- C00242_Guanine + C00001 => C00014_Ammonia + C00385_Xanthine in the cytoplasmic. Guanine + H2O => Xanthine + Ammonia (EC 3.5.4.3), encoded by CPAR2_301460.
- C00242_Guanine + C00119_5-Phospho-alpha-D-ribose 1-diphosphate => C00144_GMP + C00013_Diphosphate in the cytoplasmic. Guanine + 5-Phospho-alpha-D-ribose 1-diphosphate => GMP + Diphosphate (EC 2.4.2.7, 2.4.2.8, 2.4.2.22), encoded by CPAR2_212270 or CPAR2_214060.
- C00360_dAMP + C00002_ATP <=> C00008_ADP + C00206_dADP in the cytoplasmic. ATP + dAMP <=> ADP + dADP (EC 2.7.4.3, 2.7.4.11), encoded by CPAR2_109720 or CPAR2_602110.
- C00002_ATP + C00362_dGMP <=> C00008_ADP + C00361_dGDP in the cytoplasmic. ATP + dGMP <=> ADP + dGDP (EC 2.7.4.8, 2.7.4.12), encoded by CPAR2_303080.
- C00008_ADP + C00074_Phosphoenolpyruvate => C00002_ATP + C00022_Pyruvate in the cytoplasmic. ADP + Phosphoenolpyruvate => ATP + Pyruvate (EC 2.7.1.40), encoded by CPAR2_209240.
- C04640_2-(Formamido)-N1-(5'-phosphoribosyl)acetamidine + C00002_ATP => C03373_Aminoimidazole ribotide + C00008_ADP + C00009_Orthophosphate in the cytoplasmic. ATP + 2-(Formamido)-N1-(5'-phosphoribosyl)acetamidine => ADP + Orthophosphate + Aminoimidazole ribotide (EC 6.3.3.1), encoded by CPAR2_208400.
- C03373_Aminoimidazole ribotide + C00011 <=> C04751_1-(5-Phospho-D-ribosyl)-5-amino-4-imidazolecarboxylate in the cytoplasmic. Aminoimidazole ribotide + CO2 <=> 1-(5-Phospho-D-ribosyl)-5-amino-4-imidazolecarboxylate (EC 4.1.1.21), encoded by CPAR2_805940.
- C00037_Glycine + C00002_ATP + C03090_5-Phosphoribosylamine => C00008_ADP + C03838_5'-Phosphoribosylglycinamide + C00009_Orthophosphate in the cytoplasmic. ATP + 5-Phosphoribosylamine + Glycine => ADP + Orthophosphate + 5'-Phosphoribosylglycinamide (EC 6.3.4.13), encoded by CPAR2_208400.
- C03838_5'-Phosphoribosylglycinamide + C00234_10-Formyltetrahydrofolate <=> C00101_Tetrahydrofolate + C04376_5'-Phosphoribosyl-N-formylglycinamide in the cytoplasmic. 10-Formyltetrahydrofolate + 5'-Phosphoribosylglycinamide <=> Tetrahydrofolate + 5'-Phosphoribosyl-N-formylglycinamide (EC 2.1.2.2), encoded by CPAR2_211620.
- C00234_10-Formyltetrahydrofolate + C04677_1-(5'-Phosphoribosyl)-5-amino-4-imidazolecarboxamide <=> C00101_Tetrahydrofolate + C04734_1-(5'-Phosphoribosyl)-5-formamido-4-imidazolecarboxamide in the cytoplasmic. 10-Formyltetrahydrofolate + 1-(5'-Phosphoribosyl)-5-amino-4-imidazolecarboxamide <=> Tetrahydrofolate + 1-(5'-Phosphoribosyl)-5-formamido-4-imidazolecarboxamide (EC 2.1.2.3), encoded by CPAR2_202250.
- C00130_IMP + C00001 <=> C04734_1-(5'-Phosphoribosyl)-5-formamido-4-imidazolecarboxamide in the cytoplasmic. IMP + H2O <=> 1-(5'-Phosphoribosyl)-5-formamido-4-imidazolecarboxamide (EC 3.5.4.10), encoded by CPAR2_202250.
- C00002_ATP + C00064_L-Glutamine + C04376_5'-Phosphoribosyl-N-formylglycinamide + C00001 => C00008_ADP + C04640_2-(Formamido)-N1-(5'-phosphoribosyl)acetamidine + C00009_Orthophosphate + C00025_L-Glutamate in the cytoplasmic. ATP + 5'-Phosphoribosyl-N-formylglycinamide + L-Glutamine + H2O => ADP + Orthophosphate + 2-(Formamido)-N1-(5'-phosphoribosyl)acetamidine + L-Glutamate (EC 6.3.5.3), encoded by CPAR2_204070.
- C00002_ATP + C00001 => C00008_ADP + C00009_Orthophosphate in the cytoplasmic. ATP + H2O => ADP + Orthophosphate (EC 3.6.1.8, 3.6.1.3, 3.6.1.5, 3.6.1.15), encoded by CPAR2_108630 or CPAR2_405430 or CPAR2_213120 or CPAR2_213120 or CPAR2_401910 or CPAR2_302040 or CPAR2_407520 or CPAR2_405300 or CPAR2_105800.
- C00002_ATP + C00361_dGDP => C00286_dGTP + C00008_ADP in the cytoplasmic. ATP + dGDP => ADP + dGTP (EC 2.7.4.6), encoded by CPAR2_101390.
- C00286_dGTP + C00001 => C00362_dGMP + C00013_Diphosphate in the cytoplasmic. H2O + dGTP => Diphosphate + dGMP, no gene assigned.
- C00362_dGMP + C00001 => C00009_Orthophosphate + C00330_Deoxyguanosine in the cytoplasmic. dGMP + H2O => Deoxyguanosine + Orthophosphate (EC 3.1.3.89, 3.1.3.5), encoded by CPAR2_802580.
- C00286_dGTP + C00022_Pyruvate => C00074_Phosphoenolpyruvate + C00361_dGDP in the cytoplasmic. dGTP + Pyruvate => dGDP + Phosphoenolpyruvate (EC 2.7.1.40), encoded by CPAR2_209240.
- C00074_Phosphoenolpyruvate + C00035_GDP => C00044_GTP + C00022_Pyruvate in the cytoplasmic. GDP + Phosphoenolpyruvate => GTP + Pyruvate (EC 1.1.1.270), encoded by CPAR2_801560.
- C00022_Pyruvate + C00131_dATP => C00074_Phosphoenolpyruvate + C00206_dADP in the cytoplasmic. dATP + Pyruvate => dADP + Phosphoenolpyruvate (EC 2.7.1.40), encoded by CPAR2_209240.
- C00002_ATP + C00206_dADP => C00008_ADP + C00131_dATP in the cytoplasmic. ATP + dADP => ADP + dATP (EC 2.7.4.6), encoded by CPAR2_101390.
- C00044_GTP + C00001 => C00009_Orthophosphate + C00035_GDP in the cytoplasmic. H2O + GTP => Orthophosphate + GDP, no gene assigned.
- C00035_GDP + C00001 => C00009_Orthophosphate + C00144_GMP in the cytoplasmic. GDP + H2O => GMP + Orthophosphate (EC 3.6.1.6, 3.6.1.5), encoded by CPAR2_405430 or CPAR2_401910.
- C00002_ATP + C00035_GDP => C00008_ADP + C00044_GTP in the cytoplasmic. ATP + GDP => ADP + GTP (EC 2.7.4.6), encoded by CPAR2_101390.
- C00044_GTP => C00942_3',5'-Cyclic GMP + C00013_Diphosphate in the cytoplasmic. GTP => 3',5'-Cyclic GMP + Diphosphate (EC 4.6.1.2, 4.6.1.1), encoded by CPAR2_803170 or CPAR2_704300 or CPAR2_203470.
- C00942_3',5'-Cyclic GMP + C00001 => C00144_GMP in the cytoplasmic. 3',5'-Cyclic GMP + H2O => GMP (EC 3.1.4.17, 3.1.4.35), encoded by CPAR2_100370.
- C00342_Thioredoxin + C00035_GDP => C00361_dGDP + C00001 + C00343_Thioredoxin disulfide in the cytoplasmic. GDP + Thioredoxin => dGDP + Thioredoxin disulfide + H2O (EC 1.17.4.1), encoded by CPAR2_211690 or CPAR2_204520 or CPAR2_212160.
- C00366_Urate + C00007_Oxygen + C00001 => C00027_Hydrogen peroxide + C11821_5-Hydroxyisourate in the cytoplasmic. Urate + Oxygen + H2O => 5-Hydroxyisourate + Hydrogen peroxide (EC 1.7.3.3), encoded by CPAR2_213600.
- C04494_Guanosine 3'-diphosphate 5'-triphosphate + C00001 => C01228_Guanosine 3',5'-bis(diphosphate) + C00009_Orthophosphate in the cytoplasmic. Guanosine 3'-diphosphate 5'-triphosphate + H2O => Guanosine 3',5'-bis(diphosphate) + Orthophosphate (EC 3.6.1.40), no gene assigned.
- C00575_3',5'-Cyclic AMP + C00001 => C00020_AMP in the cytoplasmic. 3',5'-Cyclic AMP + H2O => AMP (EC 3.1.4.17, 3.1.4.53), encoded by CPAR2_100370.
- C00081_ITP + C00001 => C00104_IDP + C00009_Orthophosphate in the cytoplasmic. ITP + H2O => IDP + Orthophosphate (EC 3.6.1.5), encoded by CPAR2_405430 or CPAR2_401910.
- C00104_IDP + C00001 => C00009_Orthophosphate + C00130_IMP in the cytoplasmic. IDP + H2O => IMP + Orthophosphate (EC 3.6.1.6, 3.6.1.5, 3.6.1.64), encoded by CPAR2_401910 or CPAR2_405430.
- C00003_NAD+ + C00130_IMP + C00001 <=> C00655_Xanthosine 5'-phosphate + C00004_NADH + C00080_H+ in the cytoplasmic. IMP + NAD+ + H2O <=> Xanthosine 5'-phosphate + NADH + H+ (EC 1.1.1.205), encoded by CPAR2_104580 or CPAR2_701040.
- C00130_IMP + C00001 => C00294_Inosine + C00009_Orthophosphate in the cytoplasmic. IMP + H2O => Inosine + Orthophosphate (EC 3.1.3.99, 3.1.3.5), encoded by CPAR2_109450.
- C00104_IDP + C00002_ATP => C00008_ADP + C00081_ITP in the cytoplasmic. ATP + IDP => ADP + ITP (EC 2.7.4.6), encoded by CPAR2_101390.
- C00002_ATP + C00001 => C00020_AMP + C00013_Diphosphate in the cytoplasmic. ATP + H2O => AMP + Diphosphate (EC 3.6.1.9, 3.6.1.8), encoded by CPAR2_501500 or CPAR2_303020 or CPAR2_703280.
- C00360_dAMP + C00001 => C00559_Deoxyadenosine + C00009_Orthophosphate in the cytoplasmic. dAMP + H2O => Deoxyadenosine + Orthophosphate (EC 3.1.3.89, 3.1.3.5), encoded by CPAR2_802580.
- C01260_P1,P4-Bis(5'-adenosyl)tetraphosphate + C00001 => 2 C00008_ADP in the cytoplasmic. P1,P4-Bis(5'-adenosyl)tetraphosphate + H2O => 2 ADP (EC 3.6.1.41), encoded by CPAR2_703720.
- C01345_dITP + C00001 => C06196_2'-Deoxyinosine 5'-phosphate + C00013_Diphosphate in the cytoplasmic. dITP + H2O => 2'-Deoxyinosine 5'-phosphate + Diphosphate (EC 3.6.1.66), no gene assigned.
- C00499_Allantoate + C00001 => C00086_Urea + C00603_(S)-Ureidoglycolate in the cytoplasmic. Allantoate + H2O => (S)-Ureidoglycolate + Urea (EC 3.5.3.4), encoded by CPAR2_213150.
- C00603_(S)-Ureidoglycolate <=> C00086_Urea + C00048_Glyoxylate in the cytoplasmic. (S)-Ureidoglycolate <=> Glyoxylate + Urea (EC 4.3.2.3), encoded by CPAR2_401690.
- C02350_(S)-Allantoin + C00001 => C00499_Allantoate in the cytoplasmic. (S)-Allantoin + H2O => Allantoate (EC 3.5.2.5), encoded by CPAR2_503590 or CPAR2_504110.
- C00002_ATP => C00575_3',5'-Cyclic AMP + C00013_Diphosphate in the cytoplasmic. ATP => 3',5'-Cyclic AMP + Diphosphate (EC 4.6.1.1), encoded by CPAR2_803170 or CPAR2_704300 or CPAR2_203470.
- C00059_Sulfate + C00002_ATP => C00224_Adenylyl sulfate + C00013_Diphosphate in the cytoplasmic. ATP + Sulfate => Diphosphate + Adenylyl sulfate (EC 2.7.7.4), encoded by CPAR2_203530.
- C00002_ATP + C00224_Adenylyl sulfate <=> C00059_Sulfate + C01260_P1,P4-Bis(5'-adenosyl)tetraphosphate in the cytoplasmic. Adenylyl sulfate + ATP <=> Sulfate + P1,P4-Bis(5'-adenosyl)tetraphosphate (EC 2.7.7.53), encoded by CPAR2_600800.
- C00002_ATP + C00224_Adenylyl sulfate => C00008_ADP + C00053_3'-Phosphoadenylyl sulfate in the cytoplasmic. ATP + Adenylyl sulfate => ADP + 3'-Phosphoadenylyl sulfate (EC 2.7.1.25), encoded by CPAR2_304080.
- C00002_ATP + C00212_Adenosine => C00008_ADP + C00020_AMP in the cytoplasmic. ATP + Adenosine => ADP + AMP (EC 2.7.1.74, 2.7.1.20), encoded by CPAR2_600250.
- C04823_1-(5'-Phosphoribosyl)-5-amino-4-(N-succinocarboxamide)-imidazole <=> C00122_Fumarate + C04677_1-(5'-Phosphoribosyl)-5-amino-4-imidazolecarboxamide in the cytoplasmic. 1-(5'-Phosphoribosyl)-5-amino-4-(N-succinocarboxamide)-imidazole <=> Fumarate + 1-(5'-Phosphoribosyl)-5-amino-4-imidazolecarboxamide (EC 4.3.2.2), encoded by CPAR2_204960.